Ascorbate and aldarate metabolism in Fusobacterium animalis
Subsystem of 76859.52 (emmamglass/PATHGENN), a genome-scale metabolic model of Fusobacterium animalis. It holds 3 reactions and 3 genes.
The model file names no subsystems; reactions are grouped by the subsystem or pathway that their identifiers have in BiGG, VMH, KEGG or MetaCyc, so a group may be only a fragment of its pathway.
The model names genes by KEGG entries, such as sga:GALLO_2114. These are probably homologs, not this organism's own genes.

1. rxn07486 (rxn07486_c), EC 2.7.1.69
   L-Ascorbate + Protein N-pros-phosphohistidine <=> L-Ascorbate 6-phosphate + Protein histidine  (cytosol)
   Genes: sga:GALLO_2114

2. L-ascorbate 6-phosphate lactonase (rxn07492_c), EC 3.1.1.-
   H2O + L-Ascorbate 6-phosphate <=> 3-keto-L-gulonate-6-phosphate  (cytosol)
   Genes: plen:EIM92_01785

3. D-Glucuronolactone:NAD+ oxidoreductase (rxn02122_c), EC 1.2.1.3
   Glucurone + 2 H2O + NAD <=> D-Glucarate + NADH + 3 H+  (cytosol)
   Genes: fus:HMPREF0409_00162